Gut microbiome atlas model msp_0934: Pentose and glucuronate interconversions
Organism: Bacteroides salanitronis (metagenomic species pangenome msp_0934)
19 reactions.
The model file names no subsystems; reactions are grouped by the subsystem or pathway that their identifiers have in BiGG, VMH, KEGG or MetaCyc, so a group may be only a fragment of its pathway.

- UTP + Glucose-1-phosphate ⇌ PPi + UDP-glucose in the cytosol. UTP:alpha-D-glucose-1-phosphate uridylyltransferase (EC 2.7.7.9), no gene assigned.
- H2O + 2 NAD + UDP-glucose → 2 NADH + 3 H+ + UDPglucuronate in the cytosol. UDPglucose:NAD+ oxidoreductase (EC 1.1.1.22), no gene assigned.
- NAD + Xylose ⇌ NADH + H+ + D-Xylonolactone in the cytosol. D-xylose:NAD+ 1-oxidoreductase (EC 1.1.1.175, 1.1.1.121), no gene assigned.
- NADP + Xylose ⇌ NADPH + H+ + D-Xylonolactone in the cytosol. D-xylose:NADP+ 1-oxidoreductase (EC 1.1.1.179), no gene assigned.
- Xylose ⇌ D-Lyxulose in the cytosol. D-Xylose ketol-isomerase (EC 5.3.1.5), no gene assigned.
- ATP + D-Lyxulose → ADP + D-Xylulose5-phosphate in the cytosol. ATP:D-xylulose 5-phosphotransferase (EC 2.7.1.17), no gene assigned.
- L-ribulose-5-phosphate ⇌ D-Xylulose5-phosphate in the cytosol. L-ribulose-5-phosphate 4-epimerase (EC 5.1.3.4), no gene assigned.
- D-Lyxulose ⇌ D-Lyxose in the cytosol. D-Lyxose ketol-isomerase (EC 5.3.1.15), no gene assigned.
- ATP + D-Ribulose → ADP + D-Ribulose5-phosphate in the cytosol. ATP:D-ribulose 5-phosphotransferase (EC 2.7.1.16, 2.7.1.47), no gene assigned.
- D-Altronate → H2O + 2-keto-3-deoxygluconate in the cytosol. D-Altronate hydro-lyase (EC 4.2.1.7), no gene assigned.
- L-Arabinose ⇌ L-Ribulose in the cytosol. L-Arabinose ketol-isomerase (EC 5.3.1.4), no gene assigned.
- ATP + L-Ribulose → ADP + L-ribulose-5-phosphate in the cytosol. ATP:L-ribulose 5-phosphotransferase (EC 2.7.1.16), no gene assigned.
- NAD + D-Altronate ⇌ NADH + H+ + D-Tagaturonate in the cytosol. D-Altronate:NAD+ 3-oxidoreductase (EC 1.1.1.58), no gene assigned.
- 4-(4-Deoxy-alpha-D-gluc-4-enuronosyl)-D-galacturonate → 2 5-Dehydro-4-deoxy-D-glucuronate in the cytosol. 4-(4-Deoxy-alpha-D-gluc-4-enuronosyl)-D-galacturonate lyase (EC 4.2.2.6), no gene assigned.
- 5-Dehydro-4-deoxy-D-glucuronate ⇌ 2,5-Diketo-3-deoxy-D-gluconate in the cytosol. 5-Dehydro-4-deoxy-D-glucuronate ketol-isomerase (EC 5.3.1.17), no gene assigned.
- NADH + H+ + 2,5-Diketo-3-deoxy-D-gluconate → NAD + 2-keto-3-deoxygluconate in the cytosol. 2-Dehydro-3-deoxy-D-gluconate:NAD+ 5-oxidoreductase (EC 1.1.1.125, 1.1.1.127), no gene assigned.
- D-Mannonate → H2O + 2-keto-3-deoxygluconate in the cytosol. D-mannonate hydro-lyase (EC 4.2.1.8), no gene assigned.
- H2O + Digalacturonate → 2 D-Galacturonate in the cytosol. rxn05122 (EC 3.2.1.67), no gene assigned.
- H2O + Glucuronide → Alcohol + Glucuronate in the cytosol. beta-D-Glucuronoside glucuronosohydrolase (EC 3.2.1.31), no gene assigned.